One subsystem of SRR9219907.asm1 (Gibbons-Lab/2021_microbiome_course_data), a genome-scale metabolic model of an organism or community that the file does not name: 3 reactions and 4 genes.
The model file names no subsystems; reactions are grouped by the subsystem or pathway that their identifiers have in BiGG, VMH, KEGG or MetaCyc, so a group may be only a fragment of its pathway.

1. 6 aminopenicillanic acid transport via outer membrane porin
   6 Aminopenicillanic acid [extracellular space] ⇌ 6 Aminopenicillanic acid [periplasm]
   Genes: k141_354_60 or k141_55_21 or k141_806_41 or k141_924_22

2. Penicillin Amidase, EC 3.5.1.11
   H2O + Penicillin G C16H18N2O4S ⇌ 6 Aminopenicillanic acid + Phenylacetic acid  (periplasm)

3. Penicillin transport via outer membrane porin
   Penicillin G C16H18N2O4S [extracellular space] ⇌ Penicillin G C16H18N2O4S [periplasm]
   Genes: k141_354_60 or k141_55_21 or k141_806_41 or k141_924_22

Genes: k141_354_60, k141_55_21, k141_806_41, k141_924_22

Subsystem: penicillin breakdown